Non-homologous end-joining - Xanthomonas citri subsp. citri Aw12879
KEGG pathway xci03450
Organism: Xanthomonas citri subsp. citri Aw12879 (Prokaryotes > Bacteria > other Gammaproteobacteria > Xanthomonas)
Derived from the reference map by orthology, which does not show that the pathway is active here.
Class: Genetic Information Processing > Replication and repair

Nonhomologous end joining (NHEJ) eliminates DNA double-strand breaks (DSBs) by direct ligation. NHEJ involves binding of the KU heterodimer to double-stranded DNA ends, recruitment of DNA-PKcs (MRX complex in yeast), processing of ends, and recruitment of the DNA ligase IV (LIG4)-XRCC4 complex, which brings about ligation. A recent study shows that bacteria accomplish NHEJ using just two proteins (Ku and DNA ligase), whereas eukaryotes require many factors. NHEJ repairs DSBs at all stages of the cell cycle, bringing about the ligation of two DNA DSBs without the need for sequence homology, and so is error-prone.

Genes:
* XCAW_00522: Hypothetical Protein [K10979]
* cDC9 (XCAW_02080): ATP-dependent DNA ligase [K01971; EC 6.5.1.1]
